# Cardiolipin Biosynthesis CL(14:1(9Z)/20:0/20:0/20:1(11Z)) (SMP0097609, PW098632)

Organism: Drosophila melanogaster
Category: Metabolite Pathway / Metabolic

## Description
Cardiolipin (CL) is an important component of the inner mitochondrial membrane where it constitutes about 20% of the total lipid composition. It is essential for the optimal function of numerous enzymes that are involved in mitochondrial energy metabolism (Wikipedia). Cardiolipin biosynthesis occurs mainly in the mitochondria, but there also exists an alternative synthesis route for CDP-diacylglycerol that takes place in the endoplasmic reticulum. This second route may supplement this pathway. All membrane-localized enzymes are coloured dark green in the image. First, dihydroxyacetone phosphate (or glycerone phosphate) from glycolysis is used by the cytosolic enzyme glycerol-3-phosphate dehydrogenase [NAD(+)] to synthesize sn-glycerol 3-phosphate. Second, the mitochondrial outer membrane enzyme glycerol-3-phosphate acyltransferase esterifies an acyl-group to the sn-1 position of sn-glycerol 3-phosphate to form 1-acyl-sn-glycerol 3-phosphate (lysophosphatidic acid or LPA). Third, the enzyme 1-acyl-sn-glycerol-3-phosphate acyltransferase converts LPA into phosphatidic acid (PA or 1,2-diacyl-sn-glycerol 3-phosphate) by esterifying an acyl-group to the sn-2 position of the glycerol backbone. PA is then transferred to the inner mitochondrial membrane to continue cardiolipin synthesis. Fourth, magnesium-dependent phosphatidate cytidylyltransferase catalyzes the conversion of PA into CDP-diacylglycerol. Fifth, CDP-diacylglycerol--glycerol-3-phosphate 3-phosphatidyltransferase synthesizes phosphatidylglycerophosphate (PGP). Sixth, phosphatidylglycerophosphatase and protein-tyrosine phosphatase dephosphorylates PGP to form phosphatidylglycerol (PG). Last, cardiolipin synthase catalyzes the synthesis of cardiolipin by transferring a phosphatidyl group from a second CDP-diacylglycerol to PG. It requires a divalent metal cation cofactor.

## Proteins
Phosphatidate cytidylyltransferase (CdsA-RA, B6IDT4); BcDNA.GH07066 (mino, Q9Y137); 1-acyl-sn-glycerol-3-phosphate acyltransferase (Agpat1, Q9VYJ4); Glycerol-3-phosphate dehydrogenase [NAD(+)], cytoplasmic (Gpdh, Q9VML0); CDP-diacylglycerol--glycerol-3-phosphate 3-phosphatidyltransferase (PL D, Q9VE36); Phosphatidylglycerophosphatase and protein-tyrosine phosphatase 1 (PTPMT1, Q9VCI6); Probable cardiolipin synthase (CMP-forming) (CLS, Q9VBN4)

## Metabolites
CDP-DG(14:1(9Z)/20:0); CDP-DG(20:0/20:1(11Z)); CL(14:1(9Z)/20:0/20:0/20:1(11Z)); Coenzyme A; Cytidine monophosphate; Cytidine triphosphate; Dihydroxyacetone phosphate; Eicosanoyl-CoA; Glycerol 3-phosphate; Hydrogen Ion; LPA(14:1(9Z)/0:0); Myristoleoyl-CoA; NAD; NADH; PA(14:1(9Z)/20:0); PG(14:1(9Z)/20:0); PGP(14:1(9Z)/20:0); Phosphate; Pyrophosphate; Water

## Reactions
1. NADH + Dihydroxyacetone phosphate + Hydrogen Ion => NAD + Glycerol 3-phosphate; catalysed by Glycerol-3-phosphate dehydrogenase [NAD(+)], cytoplasmic (Gpdh)
2. Myristoleoyl-CoA + Glycerol 3-phosphate => Coenzyme A + LPA(14:1(9Z)/0:0); catalysed by BcDNA.GH07066 (mino)
3. Eicosanoyl-CoA + LPA(14:1(9Z)/0:0) => PA(14:1(9Z)/20:0) + Coenzyme A; catalysed by 1-acyl-sn-glycerol-3-phosphate acyltransferase (Agpat1)
4. Transport: PA(14:1(9Z)/20:0) [Mitochondrial Outer Membrane] => PA(14:1(9Z)/20:0) [Mitochondrial Inner Membrane]
5. PA(14:1(9Z)/20:0) + Cytidine triphosphate => CDP-DG(14:1(9Z)/20:0) + Pyrophosphate; catalysed by Phosphatidate cytidylyltransferase (CdsA-RA); EC 2.7.7.41
6. CDP-DG(14:1(9Z)/20:0) + Glycerol 3-phosphate => Cytidine monophosphate + PGP(14:1(9Z)/20:0); catalysed by CDP-diacylglycerol--glycerol-3-phosphate 3-phosphatidyltransferase (PL D); EC 2.7.8.5
7. Water + PGP(14:1(9Z)/20:0) => PG(14:1(9Z)/20:0) + Phosphate; catalysed by Phosphatidylglycerophosphatase and protein-tyrosine phosphatase 1 (PTPMT1)
8. CDP-DG(20:0/20:1(11Z)) + PG(14:1(9Z)/20:0) => Cytidine monophosphate + CL(14:1(9Z)/20:0/20:0/20:1(11Z)); catalysed by Probable cardiolipin synthase (CMP-forming) (CLS)

## Linked pathways
Glycolysis via Dihydroxyacetone phosphate

## References
PMID 21676256, PMID 22409430, PMID 21985965, PMID 10731132, PMID 12537568, PMID 12537572